Citrate cycle (TCA cycle) in Synechocystis sp. PCC 6803
Subsystem of Path2Models BMID000000140469, a genome-scale metabolic model of Synechocystis sp. PCC 6803. It holds 25 reactions and 26 genes.
The model assigns no subsystems; reactions are grouped by the KEGG pathway of their KEGG reaction, so a group may be only a fragment of its pathway. Arrows are two-way because the pipeline did not curate directions.

- H(+) + oxalatosuccinate(3-) <=> CO(2) + 2-oxoglutarate in the intracellular. oxalosuccinate carboxy-lyase (2-oxoglutarate-forming) (EC 1.1.1.41, 1.1.1.42, 4.1.1.-), encoded by slr1289. KEGG R00268.
- NAD(+) + isocitrate(3-) <=> NADH(2-) + CO(2) + 2-oxoglutarate in the intracellular. Isocitrate:NAD+ oxidoreductase (decarboxylating) (EC 1.1.1.286, 1.1.1.41), encoded by slr1289. KEGG R00709.
- 2 H(+) + CO(2) + 2 reduced ferredoxin + succinyl-CoA(5-) <=> CoA + 2 oxidized ferredoxin + 2-oxoglutarate in the intracellular. 2-oxoglutarate:ferredoxin oxidoreductase (decarboxylating) (EC 1.2.7.3), encoded by slr1096. KEGG R01197.
- 2 H(+) + 2-oxoglutarate + Thiamine diphosphate <=> CO(2) + 3-Carboxy-1-hydroxypropyl-ThPP in the intracellular. R00621 (EC 1.2.4.2), encoded by slr1096. KEGG R00621.
- [Dihydrolipoyllysine-residue succinyltransferase] S-succinyldihydrolipoyllysine + Thiamine diphosphate <=> 3-Carboxy-1-hydroxypropyl-ThPP + Enzyme N6-(lipoyl)lysine in the intracellular. R03316 (EC 1.2.4.2), encoded by slr1096. KEGG R03316.
- H(+) + [Dihydrolipoyllysine-residue acetyltransferase] S-acetyldihydrolipoyllysine + Thiamine diphosphate <=> 2-Hydroxyethyl-ThPP + Enzyme N6-(lipoyl)lysine in the intracellular. R03270 (EC 1.2.4.1), encoded by sll1721 or slr1934 or sll1841 or slr1096. KEGG R03270.
- H(+) + H(+) + pyruvate + Thiamine diphosphate <=> CO(2) + 2-Hydroxyethyl-ThPP in the intracellular. pyruvate:thiamin diphosphate acetaldehydetransferase (decarboxylating) (EC 1.2.4.1, 2.2.1.6, 4.1.1.1), encoded by sll1721 or slr1934 or sll0065 or sll1981 or slr2088 or sll1841 or slr1096 or MetaCyc_GJOT_880_MONOMER or MetaCyc_GJOT_2049_MONOMER. KEGG R00014.
- H(+) + CO(2) + reduced ferredoxin + acetyl-CoA(4-) <=> CoA + oxidized ferredoxin + pyruvate in the intracellular. pyruvate:ferredoxin 2-oxidoreductase (CoA-acetylating) (EC 1.2.7.-, 1.2.7.1), encoded by sll1721 or sll1841 or slr1096 or slr1934 or sll0741 or MetaCyc_GJOT_2857_MONOMER. KEGG R01196.
- CO(2) + ADP + phosphoenolpyruvate <=> ATP + oxaloacetate in the intracellular. ATP:oxaloacetate carboxy-lyase (transphosphorylating;phosphoenolpyruvate-forming) (EC 4.1.1.49), encoded by sll0920. KEGG R00341.
- H2O + acetyl-CoA(4-) + oxaloacetate <=> H(+) + CoA + citrate in the intracellular. acetyl-CoA:oxaloacetate C-acetyltransferase (thioester-hydrolysing) (EC 2.3.3.1, 2.3.3.3, 4.1.3.7), encoded by sll0401 or MetaCyc_GJOT_2338_MONOMER. KEGG R00351.
- H2O + cis-aconitate(3-) <=> citrate in the intracellular. citrate hydro-lyase (cis-aconitate-forming) (EC 4.2.1.3, 4.2.1.4), encoded by slr0665 or MetaCyc_GJOT_3039_MONOMER. KEGG R01325.
- CoA + citrate + ATP <=> acetyl-CoA(4-) + oxaloacetate + ADP + phosphate in the intracellular. acetyl-CoA:oxaloacetate C-acetyltransferase [(pro-S)-carboxymethyl-forming, ADP-phosphorylating] (EC 2.3.3.8, 4.1.3.6), encoded by sll0401. KEGG R00352.
- dihydrolipoylprotein + acetyl-CoA(4-) <=> CoA + [Dihydrolipoyllysine-residue acetyltransferase] S-acetyldihydrolipoyllysine in the intracellular. acetyl-CoA:enzyme N6-(dihydrolipoyl)lysine S-acetyltransferase (EC 2.3.1.12), encoded by sll1841 or sll1721 or slr1096 or slr1934. KEGG R02569.
- H(+) + NADH(2-) + oxaloacetate <=> NAD(+) + (S)-malate in the intracellular. (S)-malate:NAD+ oxidoreductase (EC 1.1.1.299, 1.1.1.37, 1.1.1.38), encoded by sll0891 or MetaCyc_GJOT_2551_MONOMER. KEGG R00342.
- H2O + fumarate(2-) <=> (S)-malate in the intracellular. (S)-malate hydro-lyase (fumarate-forming) (EC 4.2.1.2), encoded by slr0018 or MetaCyc_GJOT_2273_MONOMER. KEGG R01082.
- H(+) + NADH(2-) + Enzyme N6-(lipoyl)lysine <=> dihydrolipoylprotein + NAD(+) in the intracellular. enzyme N6-(dihydrolipoyl)lysine:NAD+ oxidoreductase (EC 1.8.1.4), encoded by slr1096 or sll1721 or sll1841 or slr1934. KEGG R07618.
- dihydrolipoylprotein + succinyl-CoA(5-) <=> CoA + [Dihydrolipoyllysine-residue succinyltransferase] S-succinyldihydrolipoyllysine in the intracellular. succinyl-CoA:enzyme N6-(dihydrolipoyl)lysine S-succinyltransferase (EC 2.3.1.61), encoded by slr1096. KEGG R02570.
- H(+) + oxaloacetate + GTP <=> CO(2) + GDP(2-) + phosphoenolpyruvate in the intracellular. GTP:oxaloacetate carboxy-lyase (adding GTP;phosphoenolpyruvate-forming) (EC 4.1.1.32), encoded by sll0920. KEGG R00431.
- H(+) + CO(2) + phosphoenolpyruvate + IDP <=> ITP(3-) + oxaloacetate in the intracellular. ITP:oxaloacetate carboxy-lyase (adding ITP; phosphoenolpyruvate-forming) (EC 4.1.1.32, 4.1.1.49), encoded by sll0920. KEGG R00726.
- H(+) + phosphate + IDP + succinyl-CoA(5-) <=> CoA + succinate(2-) + ITP(3-) in the intracellular. Succinate:CoA ligase (IDP-forming) (EC 6.2.1.4), encoded by sll1023 or sll1557. KEGG R00727.
- ADP + phosphate + succinyl-CoA(5-) <=> CoA + succinate(2-) + ATP in the intracellular. Succinate:CoA ligase (ADP-forming) (EC 6.2.1.4, 6.2.1.5), encoded by sll1023 or sll1557. KEGG R00405.
- H(+) + CoA + succinate(2-) + GTP <=> GDP(2-) + phosphate + succinyl-CoA(5-) in the intracellular. Succinate:CoA ligase (GDP-forming) (EC 6.2.1.4), encoded by sll1023 or sll1557. KEGG R00432.
- succinate(2-) + Ubiquinone <=> Ubiquinol + fumarate(2-) in the intracellular. Succinate:ubiquinone oxidoreductase (EC 1.3.5.1), encoded by sll0823 or sll1625 or slr1233. KEGG R02164.
- H(+) + oxalatosuccinate(3-) + NADPH <=> NADP(+) + isocitrate(3-) in the intracellular. Isocitrate:NADP+ oxidoreductase (EC 1.1.1.42), encoded by slr1289. KEGG R01899.
- H2O + cis-aconitate(3-) <=> isocitrate(3-) in the intracellular. isocitrate hydro-lyase (cis-aconitate-forming) (EC 4.2.1.3), encoded by slr0665. KEGG R01900.

Genes: sll1721, slr1934, sll0065, sll1981, slr2088, sll1841, slr1096, MetaCyc_GJOT_880_MONOMER, MetaCyc_GJOT_2049_MONOMER, sll1023, sll1557, slr1289, slr0018, MetaCyc_GJOT_2273_MONOMER, slr0665, MetaCyc_GJOT_3039_MONOMER, sll0401, MetaCyc_GJOT_2338_MONOMER, sll0891, MetaCyc_GJOT_2551_MONOMER, sll0741, MetaCyc_GJOT_2857_MONOMER, sll0920, sll0823, sll1625, slr1233